Lipoic acid metabolism - Solibacillus silvestris DSM 12223
KEGG pathway ssil00785
Organism: Solibacillus silvestris DSM 12223 (Prokaryotes > Bacteria > Bacilli > Solibacillus)
Projected from a reference pathway through KEGG orthologs, so not all of it need apply to this organism.
Class: Metabolism > Metabolism of cofactors and vitamins

Pyruvate oxidation, pyruvate => acetyl-CoA (module M00307, complete in this genome)
(1) Pyruvate + Thiamin diphosphate => 2-(alpha-Hydroxyethyl)thiamine diphosphate. Pyruvate + Thiamin diphosphate <=> 2-(alpha-Hydroxyethyl)thiamine diphosphate + CO2 (R00014, EC 1.2.4.1). Catalysed by pyruvate dehydrogenase E1 component subunit alpha: SOLI23_02795; pyruvate dehydrogenase E1 component subunit beta: SOLI23_02800.
(2) 2-(alpha-Hydroxyethyl)thiamine diphosphate + Enzyme N6-(lipoyl)lysine <=> [Dihydrolipoyllysine-residue acetyltransferase] S-acetyldihydrolipoyllysine + Thiamin diphosphate (R03270, EC 1.2.4.1). Catalysed by pyruvate dehydrogenase E1 component subunit alpha: SOLI23_02795; pyruvate dehydrogenase E1 component subunit beta: SOLI23_02800.
(3) [Dihydrolipoyllysine-residue acetyltransferase] S-acetyldihydrolipoyllysine => Acetyl-CoA + Enzyme N6-(dihydrolipoyl)lysine. Acetyl-CoA + Enzyme N6-(dihydrolipoyl)lysine <=> CoA + [Dihydrolipoyllysine-residue acetyltransferase] S-acetyldihydrolipoyllysine (R02569, EC 2.3.1.12). Catalysed by pyruvate dehydrogenase E2 component (dihydrolipoyllysine-residue acetyltransferase): SOLI23_02805.
Alternative to steps 1-3: Pyruvate => Acetyl-CoA. Pyruvate + CoA + NAD+ <=> Acetyl-CoA + CO2 + NADH + H+ (R00209, EC 1.2.1.104). Catalysed by pyruvate dehydrogenase E1 component subunit alpha: SOLI23_02795; pyruvate dehydrogenase E1 component subunit beta: SOLI23_02800; dihydrolipoyl dehydrogenase: SOLI23_02810, SOLI23_05145, SOLI23_10215; pyruvate dehydrogenase E2 component (dihydrolipoyllysine-residue acetyltransferase): SOLI23_02805.
(4) Enzyme N6-(dihydrolipoyl)lysine <=> Enzyme N6-(lipoyl)lysine. Enzyme N6-(dihydrolipoyl)lysine + NAD+ <=> Enzyme N6-(lipoyl)lysine + NADH + H+ (R07618, EC 1.8.1.4). Catalysed by dihydrolipoyl dehydrogenase: SOLI23_02810, SOLI23_05145, SOLI23_10215.

Glycine cleavage system (module M00621, complete in this genome)
(1) Glycine + Lipoylprotein <=> [Protein]-S8-aminomethyldihydrolipoyllysine + CO2 (R03425, EC 1.4.4.2). Catalysed by glycine cleavage system P protein (glycine dehydrogenase) subunit 1: SOLI23_10595; glycine cleavage system P protein (glycine dehydrogenase) subunit 2: SOLI23_10590.
(2) [Protein]-S8-aminomethyldihydrolipoyllysine + Tetrahydrofolate <=> Dihydrolipoylprotein + 5,10-Methylenetetrahydrofolate + Ammonia (R04125, EC 2.1.2.10). Catalysed by glycine cleavage system T protein (aminomethyltransferase): SOLI23_10600.
(3) Dihydrolipoylprotein <=> Lipoylprotein. Dihydrolipoylprotein + NAD+ <=> Lipoylprotein + NADH + H+ (R03815, EC 1.8.1.4). Catalysed by dihydrolipoyl dehydrogenase: SOLI23_02810, SOLI23_05145, SOLI23_10215.
(4) From the substrate of step 2: Glycine + Tetrahydrofolate => Ammonia + 5,10-Methylenetetrahydrofolate. Glycine + Tetrahydrofolate + NAD+ <=> 5,10-Methylenetetrahydrofolate + Ammonia + CO2 + NADH + H+ (R01221, EC 1.4.1.27). Catalysed by glycine cleavage system P protein (glycine dehydrogenase) subunit 1: SOLI23_10595; glycine cleavage system P protein (glycine dehydrogenase) subunit 2: SOLI23_10590; dihydrolipoyl dehydrogenase: SOLI23_02810, SOLI23_05145, SOLI23_10215; glycine cleavage system T protein (aminomethyltransferase): SOLI23_10600; glycine cleavage system H protein: SOLI23_13305.

Lipoic acid biosynthesis, animals and bacteria, octanoyl-ACP => dihydrolipoyl-H => dihydrolipoyl-E2 (module M00883, complete in this genome)
(1) Octanoyl-[acp] => [Glycine cleavage system H]-N6-octanoyl-L-lysine. Octanoyl-[acp] + Glycine cleavage system H <=> [Glycine cleavage system H]-N6-octanoyl-L-lysine + Acyl-carrier protein (R12428, EC 2.3.1.181). Catalysed by lipoyl(octanoyl) transferase: SOLI23_10580.
(2) [Glycine cleavage system H]-N6-octanoyl-L-lysine => Dihydrolipoylprotein. [Glycine cleavage system H]-N6-octanoyl-L-lysine + [Fe-S] cluster scaffold protein carrying a [4Fe-4S]2+ cluster + 2 S-Adenosyl-L-methionine + 2 Reduced [2Fe-2S] ferredoxin + 8 H+ <=> Dihydrolipoylprotein + [Fe-S] cluster scaffold protein + 2 Hydrogen sulfide + 4 Fe2+ + 2 L-Methionine + 2 5'-Deoxyadenosine + 2 Oxidized [2Fe-2S] ferredoxin (R12424, EC 2.8.1.8). Catalysed by lipoyl synthase: SOLI23_13210.
(3) Dihydrolipoylprotein => Enzyme N6-(dihydrolipoyl)lysine. Dihydrolipoylprotein + Lipoyl-carrier protein E2 <=> Glycine cleavage system H + Enzyme N6-(dihydrolipoyl)lysine (R12432, EC 2.3.1.204). Catalysed by lipoyl-[GcvH]:protein N-lipoyltransferase: SOLI23_01290.

Further reactions
[Lipoyl-carrier protein E2]-N6-octanoyl-L-lysine => Enzyme N6-(dihydrolipoyl)lysine. [Lipoyl-carrier protein E2]-N6-octanoyl-L-lysine + [Fe-S] cluster scaffold protein carrying a [4Fe-4S]2+ cluster + 2 S-Adenosyl-L-methionine + 2 Reduced [2Fe-2S] ferredoxin + 8 H+ <=> Enzyme N6-(dihydrolipoyl)lysine + [Fe-S] cluster scaffold protein + 2 Hydrogen sulfide + 4 Fe2+ + 2 L-Methionine + 2 5'-Deoxyadenosine + 2 Oxidized [2Fe-2S] ferredoxin (R12423, EC 2.8.1.8). Catalysed by lipoyl synthase: SOLI23_13210.
Links Enzyme N6-(dihydrolipoyl)lysine + 2-Methylpropanoyl-CoA and [Dihydrolipoyllysine-residue (2-methylpropanoyl)transferase] S-(2-methylpropanoyl)dihydrolipoyllysine. 2-Methylpropanoyl-CoA + Enzyme N6-(dihydrolipoyl)lysine <=> CoA + [Dihydrolipoyllysine-residue (2-methylpropanoyl)transferase] S-(2-methylpropanoyl)dihydrolipoyllysine (R02662, EC 2.3.1.168). Catalysed by 2-oxoisovalerate dehydrogenase E2 component (dihydrolipoyl transacylase): SOLI23_10200.
Links Enzyme N6-(dihydrolipoyl)lysine + (S)-2-Methylbutanoyl-CoA and [Dihydrolipoyllysine-residue (2-methylpropanoyl)transferase] S-(2-methylbutanoyl)dihydrolipoyllysine. (S)-2-Methylbutanoyl-CoA + Enzyme N6-(dihydrolipoyl)lysine <=> CoA + [Dihydrolipoyllysine-residue (2-methylpropanoyl)transferase] S-(2-methylbutanoyl)dihydrolipoyllysine (R03174, EC 2.3.1.168). Catalysed by 2-oxoisovalerate dehydrogenase E2 component (dihydrolipoyl transacylase): SOLI23_10200.
Links Enzyme N6-(dihydrolipoyl)lysine + 3-Methylbutanoyl-CoA and [Dihydrolipoyllysine-residue (2-methylpropanoyl)transferase] S-(3-methylbutanoyl)dihydrolipoyllysine. 3-Methylbutanoyl-CoA + Enzyme N6-(dihydrolipoyl)lysine <=> CoA + [Dihydrolipoyllysine-residue (2-methylpropanoyl)transferase] S-(3-methylbutanoyl)dihydrolipoyllysine (R04097, EC 2.3.1.168). Catalysed by 2-oxoisovalerate dehydrogenase E2 component (dihydrolipoyl transacylase): SOLI23_10200.
2-Oxoglutarate + Thiamin diphosphate => 3-Carboxy-1-hydroxypropyl-ThPP. 2-Oxoglutarate + Thiamin diphosphate <=> 3-Carboxy-1-hydroxypropyl-ThPP + CO2 (R00621, EC 1.2.4.2). Catalysed by 2-oxoglutarate dehydrogenase E1 component: SOLI23_08185.
3-Carboxy-1-hydroxypropyl-ThPP + Enzyme N6-(lipoyl)lysine <=> [Dihydrolipoyllysine-residue succinyltransferase] S-succinyldihydrolipoyllysine + Thiamin diphosphate (R03316, EC 1.2.4.2). Catalysed by 2-oxoglutarate dehydrogenase E1 component: SOLI23_08185.
Links Thiamin diphosphate + 3-Methyl-2-oxobutanoic acid and 2-Methyl-1-hydroxypropyl-ThPP. 3-Methyl-2-oxobutanoic acid + Thiamin diphosphate <=> 2-Methyl-1-hydroxypropyl-ThPP + CO2 (R07599, EC 1.2.4.4). Catalysed by 2-oxoisovalerate dehydrogenase E1 component subunit alpha: SOLI23_10210; 2-oxoisovalerate dehydrogenase E1 component subunit beta: SOLI23_10205.
Links 2-Methyl-1-hydroxypropyl-ThPP + Enzyme N6-(lipoyl)lysine and Thiamin diphosphate + [Dihydrolipoyllysine-residue (2-methylpropanoyl)transferase] S-(2-methylpropanoyl)dihydrolipoyllysine. 2-Methyl-1-hydroxypropyl-ThPP + Enzyme N6-(lipoyl)lysine <=> [Dihydrolipoyllysine-residue (2-methylpropanoyl)transferase] S-(2-methylpropanoyl)dihydrolipoyllysine + Thiamin diphosphate (R07600, EC 1.2.4.4). Catalysed by 2-oxoisovalerate dehydrogenase E1 component subunit alpha: SOLI23_10210; 2-oxoisovalerate dehydrogenase E1 component subunit beta: SOLI23_10205.
Links Thiamin diphosphate + 4-Methyl-2-oxopentanoate and 3-Methyl-1-hydroxybutyl-ThPP. 4-Methyl-2-oxopentanoate + Thiamin diphosphate <=> 3-Methyl-1-hydroxybutyl-ThPP + CO2 (R07601, EC 1.2.4.4). Catalysed by 2-oxoisovalerate dehydrogenase E1 component subunit alpha: SOLI23_10210; 2-oxoisovalerate dehydrogenase E1 component subunit beta: SOLI23_10205.
Links 3-Methyl-1-hydroxybutyl-ThPP + Enzyme N6-(lipoyl)lysine and Thiamin diphosphate + [Dihydrolipoyllysine-residue (2-methylpropanoyl)transferase] S-(3-methylbutanoyl)dihydrolipoyllysine. 3-Methyl-1-hydroxybutyl-ThPP + Enzyme N6-(lipoyl)lysine <=> [Dihydrolipoyllysine-residue (2-methylpropanoyl)transferase] S-(3-methylbutanoyl)dihydrolipoyllysine + Thiamin diphosphate (R07602, EC 1.2.4.4). Catalysed by 2-oxoisovalerate dehydrogenase E1 component subunit alpha: SOLI23_10210; 2-oxoisovalerate dehydrogenase E1 component subunit beta: SOLI23_10205.
Links Thiamin diphosphate + (S)-3-Methyl-2-oxopentanoic acid and 2-Methyl-1-hydroxybutyl-ThPP. (S)-3-Methyl-2-oxopentanoic acid + Thiamin diphosphate <=> 2-Methyl-1-hydroxybutyl-ThPP + CO2 (R07603, EC 1.2.4.4). Catalysed by 2-oxoisovalerate dehydrogenase E1 component subunit alpha: SOLI23_10210; 2-oxoisovalerate dehydrogenase E1 component subunit beta: SOLI23_10205.
Links 2-Methyl-1-hydroxybutyl-ThPP + Enzyme N6-(lipoyl)lysine and Thiamin diphosphate + [Dihydrolipoyllysine-residue (2-methylpropanoyl)transferase] S-(2-methylbutanoyl)dihydrolipoyllysine. 2-Methyl-1-hydroxybutyl-ThPP + Enzyme N6-(lipoyl)lysine <=> [Dihydrolipoyllysine-residue (2-methylpropanoyl)transferase] S-(2-methylbutanoyl)dihydrolipoyllysine + Thiamin diphosphate (R07604, EC 1.2.4.4). Catalysed by 2-oxoisovalerate dehydrogenase E1 component subunit alpha: SOLI23_10210; 2-oxoisovalerate dehydrogenase E1 component subunit beta: SOLI23_10205.
[Dihydrolipoyllysine-residue succinyltransferase] S-glutaryldihydrolipoyllysine => Enzyme N6-(dihydrolipoyl)lysine + Glutaryl-CoA. Glutaryl-CoA + Enzyme N6-(dihydrolipoyl)lysine <=> CoA + [Dihydrolipoyllysine-residue succinyltransferase] S-glutaryldihydrolipoyllysine (R02571, EC 2.3.1.61). Catalysed by 2-oxoglutarate dehydrogenase E2 component (dihydrolipoamide succinyltransferase): SOLI23_08180.
[Dihydrolipoyllysine-residue succinyltransferase] S-succinyldihydrolipoyllysine => Succinyl-CoA + Enzyme N6-(dihydrolipoyl)lysine. Succinyl-CoA + Enzyme N6-(dihydrolipoyl)lysine <=> CoA + [Dihydrolipoyllysine-residue succinyltransferase] S-succinyldihydrolipoyllysine (R02570, EC 2.3.1.61). Catalysed by 2-oxoglutarate dehydrogenase E2 component (dihydrolipoamide succinyltransferase): SOLI23_08180.
(R)-Lipoate => Lipoyl-AMP. ATP + (R)-Lipoate <=> Diphosphate + Lipoyl-AMP (R07770, EC 6.3.1.20). Catalysed by lipoate---protein ligase: SOLI23_15110.
Octanoic acid => [Lipoyl-carrier protein E2]-N6-octanoyl-L-lysine. ATP + Octanoic acid + Lipoyl-carrier protein E2 <=> [Lipoyl-carrier protein E2]-N6-octanoyl-L-lysine + AMP + Diphosphate (R12429, EC 6.3.1.20). Catalysed by lipoate---protein ligase: SOLI23_15110.
(R)-Lipoate => Lipoylprotein. ATP + (R)-Lipoate + Glycine cleavage system H <=> Lipoylprotein + AMP + Diphosphate (R12433, EC 6.3.1.20). Catalysed by lipoate---protein ligase: SOLI23_15110.
Dihydrolipoate => Dihydrolipoyl-AMP. ATP + Dihydrolipoate <=> Dihydrolipoyl-AMP + Diphosphate (R12434). Catalysed by lipoate---protein ligase: SOLI23_15110.
(R)-Lipoate => Enzyme N6-(lipoyl)lysine. ATP + (R)-Lipoate + Lipoyl-carrier protein E2 <=> Enzyme N6-(lipoyl)lysine + AMP + Diphosphate (R12449, EC 6.3.1.20). Catalysed by lipoate---protein ligase: SOLI23_15110.

Modules complete in this genome
Glycine cleavage system (M00621)
Pyruvate oxidation, pyruvate => acetyl-CoA (M00307)
Lipoic acid biosynthesis, animals and bacteria, octanoyl-ACP => dihydrolipoyl-H => dihydrolipoyl-E2 (M00883)
